Microbial metabolism in diverse environments - Candidate division SR1 bacterium Aalborg_AAW-1
KEGG pathway srg01120
Organism: Candidate division SR1 bacterium Aalborg_AAW-1 (Prokaryotes > Bacteria > Bacteria incertae sedis > unclassified Absconditabacteria)
Genes are placed on KEGG's reference pathway by orthology. The organism may not use every step.
Only part of this genome's gene assignments is listed here.
Class: Pathway map

[Reactions]
  Catechol <=> 2-Hydroxymuconate semialdehyde. Catechol + Oxygen <=> 2-Hydroxymuconate semialdehyde (R00816, EC 1.13.11.2). Catalysed by catechol 2,3-dioxygenase: catE (XF24_00871).
  4-Methylcatechol <=> 2-Hydroxy-5-methyl-cis,cis-muconic semialdehyde. 4-Methylcatechol + Oxygen <=> 2-Hydroxy-5-methyl-cis,cis-muconic semialdehyde (R05295, EC 1.13.11.2). Catalysed by catechol 2,3-dioxygenase: catE.
  Pyruvate <=> Phosphoenolpyruvate. ATP + Pyruvate + H2O <=> AMP + Phosphoenolpyruvate + Orthophosphate (R00199, EC 2.7.9.2). Catalysed by pyruvate, water dikinase: ppsA (XF24_00730).
  Glycine <=> L-Serine. 5,10-Methylenetetrahydrofolate + Glycine + H2O <=> Tetrahydrofolate + L-Serine (R00945, EC 2.1.2.1). Catalysed by glycine hydroxymethyltransferase: glyA (XF24_00596).
  2-Phospho-D-glycerate <=> Phosphoenolpyruvate. 2-Phospho-D-glycerate <=> Phosphoenolpyruvate + H2O (R00658, EC 4.2.1.11). Catalysed by enolase 1/2/3: eno (XF24_00463).
  Phenylacetyl-CoA <=> 2-(1,2-Epoxy-1,2-dihydrophenyl)acetyl-CoA. Phenylacetyl-CoA + Oxygen + NADPH + H+ <=> 2-(1,2-Epoxy-1,2-dihydrophenyl)acetyl-CoA + H2O + NADP+ (R09838, EC 1.14.13.149). Catalysed by ring-1,2-phenylacetyl-CoA epoxidase subunit PaaE: mmoC (XF24_00823).
  10-Formyltetrahydrofolate <=> 5,10-Methenyltetrahydrofolate. 5,10-Methenyltetrahydrofolate + H2O <=> 10-Formyltetrahydrofolate + H+ (R01655, EC 3.5.4.9). Catalysed by methylenetetrahydrofolate dehydrogenase (NADP+) / methenyltetrahydrofolate cyclohydrolase: folD (XF24_00781).
  5,10-Methenyltetrahydrofolate <=> 5,10-Methylenetetrahydrofolate. 5,10-Methylenetetrahydrofolate + NADP+ <=> 5,10-Methenyltetrahydrofolate + NADPH (R01220, EC 1.5.1.5). Catalysed by methylenetetrahydrofolate dehydrogenase (NADP+) / methenyltetrahydrofolate cyclohydrolase: folD.
  (S)-Malate <=> Oxaloacetate. (S)-Malate + Quinone <=> Oxaloacetate + Hydroquinone (R00361, EC 1.1.5.4). Catalysed by malate dehydrogenase (quinone): mqo (XF24_00064).
  Pyruvate <=> Phosphoenolpyruvate. ATP + Pyruvate <=> ADP + Phosphoenolpyruvate (R00200, EC 2.7.1.40). Catalysed by pyruvate kinase: XF24_00169.
  L-Serine <=> 5,10-Methylenetetrahydromethanopterin. L-Serine + 5,6,7,8-Tetrahydromethanopterin <=> 5,10-Methylenetetrahydromethanopterin + Glycine + H2O (R09099, EC 2.1.2.1). Catalysed by glycine hydroxymethyltransferase: glyA.
  2-Phospho-D-glycerate <=> 3-Phospho-D-glycerate (R01518, EC 5.4.2.12). Catalysed by 2,3-bisphosphoglycerate-independent phosphoglycerate mutase: gpmI (XF24_00462).
  2,3-Dihydroxytoluene <=> 2-Hydroxy-6-keto-2,4-heptadienoate. 2,3-Dihydroxytoluene + Oxygen <=> 2-Hydroxy-6-keto-2,4-heptadienoate (R04089, EC 1.13.11.2). Catalysed by catechol 2,3-dioxygenase: catE.
  3'-Phosphoadenylyl sulfate <=> Adenylyl sulfate. 3'-Phosphoadenylyl sulfate + H2O <=> Adenylyl sulfate + Orthophosphate (R00508, EC 3.1.3.7). Catalysed by bifunctional oligoribonuclease and PAP phosphatase NrnA: nrnA (XF24_00016).
  D-Glucose 1-phosphate <=> UDP-glucose. UTP + D-Glucose 1-phosphate <=> Diphosphate + UDP-glucose (R00289, EC 2.7.7.9). Catalysed by UTP--glucose-1-phosphate uridylyltransferase: gtaB_1 (XF24_00314), gtaB_2 (XF24_00686).
  O-Phospho-L-serine <=> L-Serine. O-Phospho-L-serine + H2O <=> L-Serine + Orthophosphate (R00582, EC 3.1.3.3). Catalysed by phosphoserine phosphatase: pspB (XF24_00723).
  3-Sulfocatechol <=> 2-Hydroxymuconate. 3-Sulfocatechol + Oxygen + H2O <=> 2-Hydroxymuconate + Sulfite (R07795, EC 1.13.11.2). Catalysed by catechol 2,3-dioxygenase: catE.
  3-Vinylcatechol <=> 2-Hydroxy-6-oxoocta-2,4,7-trienoate. 3-Vinylcatechol + Oxygen <=> 2-Hydroxy-6-oxoocta-2,4,7-trienoate (R05404, EC 1.13.11.2). Catalysed by catechol 2,3-dioxygenase: catE.
  4-Chlorocatechol <=> 5-Chloro-2-hydroxymuconic semialdehyde. 4-Chlorocatechol + Oxygen <=> 5-Chloro-2-hydroxymuconic semialdehyde (R05406, EC 1.13.11.2). Catalysed by catechol 2,3-dioxygenase: catE.
